# Vancomycin resistance - Desulfitobacterium hafniense Y51
KEGG pathway dsy01502
Organism: Desulfitobacterium hafniense Y51 (Prokaryotes > Bacteria > Clostridia > Desulfitobacterium)
Derived from the reference map by orthology, which does not show that the pathway is active here.
Class: Human Diseases > Drug resistance: antimicrobial

Vancomycin (VCM) is a glycopeptide antibiotic agent that inhibits the synthesis of peptidolgycan in the production of bacterial cell walls. It is active in most Gram-positive bacteria and acts by binding to the D-Ala-D-Ala C-terminus of pentapeptide, thus blocking the addition of subunits to the peptidoglycan backbone. The resistance to VCM was first described among enterococci in the late 1980s in Europe. Subsequently, vancomycin-resistant enteococci (VRE) have been observed in many countries. The genes encoding resistance are carried on plasmids that can tranfer themselves from cell to cell and on tranponsons that can jump from plamids to the chromosome. Up to now, at least six resistance operon types are characterized, namely VanA, VanB, VanC, VanD, VanE and VanG. The VanA and VanB operons are detected on plasmids or in the chromosome, whereas the rest are found in the chromosome. In addition, Streptomyces, which is non-pathogenic, non-glycopeptide-producing actinomycete, also shows high-level resistance to VCM. In Streptomyces, novel genes (vanK and vanJ) are characterized with no counterparts found in the resistance clusters of pathogenic bacteria. The expression of vancomycin resistance pathway is induced by the VanS-VanR two component system, and D-Ala-D-Lac or D-Ala-D-Ser dipsipeptides are formed in place of D-Ala-D-Ala dipeptide. Thus, VCM cannot bind to pentadepsipeptide[D-Lac] or pentadepsipeptide[D-Ser]. The D-Ala-D-Lac variation shows high levels of resistance to VCM, especially in VanA type, wheras the D-Ala-D-Ser variation shows low levels of resistance. The modified pepidoglycan can interact with cross-linking enzymes (PBPs), thus cell wall is successfully formed.

Interactions and regulation (reference wiring, genes placed by orthology)
Key: -> activation, -| inhibition, => induced expression, =| repressed expression, --- binding, -+- dissociation, ..> indirect effect, -/- lost interaction, ... state change.
Vancomycin is linked to DSY1076 [vanSB]/DSY3688 [vanSC] (relation type not given)
DSY1076 [vanSB]/DSY3688 [vanSC] -> DSY3689 [vanRC] (phosphorylation)
DSY3689 [vanRC] => DSY3694 [vanX]; DSY3690 [vanB]

Genes
DSY1076: hypothetical protein [K18345; EC 2.7.13.3]
DSY3688: hypothetical protein [K18350; EC 2.7.13.3]
DSY3689: hypothetical protein [K18349]
DSY3694: hypothetical protein [K08641; EC 3.4.13.22]
DSY1579: hypothetical protein [K01921; EC 6.3.2.4]
DSY4022: hypothetical protein [K01775; EC 5.1.1.1]
DSY4942: hypothetical protein [K01775; EC 5.1.1.1]
DSY3690: hypothetical protein [K15739; EC 6.1.2.1]
DSY2911: hypothetical protein [K01929; EC 6.3.2.10]
DSY3693: hypothetical protein [K01929; EC 6.3.2.10]
DSY2910: hypothetical protein [K01000; EC 2.7.8.13]
DSY2907: hypothetical protein [K02563; EC 2.4.1.227]
DSY3608: hypothetical protein [K18346]
DSY3691: hypothetical protein [K18346]
